Apolipoprotein A-V (gene APOA5, UniProt Q6Q788, HMDBP10986, locus 11q23); also called Apo-AV, ApoA-V, Apolipoprotein A5, Regeneration-associated protein 3 (part 45 of 46)

Organism: Homo sapiens

Associated metabolites
PC(DiMe(13,5)/20:4(5Z,8Z,11Z,14Z)-OH(16R)); PC(DiMe(13,5)/20:4(5Z,8Z,11Z,14Z)-OH(17)); PC(DiMe(13,5)/20:4(5Z,8Z,11Z,14Z)-OH(18R)); PC(DiMe(13,5)/20:4(5Z,8Z,11Z,14Z)-OH(19S)); PC(DiMe(13,5)/20:4(5Z,8Z,11Z,14Z)-OH(20)); PC(DiMe(13,5)/20:4(6E,8Z,11Z,13E)-2OH(5S,15S)); PC(DiMe(13,5)/20:4(6E,8Z,11Z,14Z)+=O(5)); PC(DiMe(13,5)/20:4(6E,8Z,11Z,14Z)-OH(5S)); PC(DiMe(13,5)/20:4(6Z,8E,10E,14Z)-2OH(5S,12R)); PC(DiMe(13,5)/20:4(7E,9E,11Z,13E)-3OH(5S,6R,15S)); PC(DiMe(13,5)/20:4(8Z,11Z,14Z,17Z)-2OH(5S,6R)); PC(DiMe(13,5)/20:5(5Z,8Z,10E,14Z,17Z)-OH(12)); PC(DiMe(13,5)/20:5(5Z,8Z,11Z,14Z,16E)-OH(18)); PC(DiMe(13,5)/20:5(5Z,8Z,11Z,14Z,16E)-OH(18R)); PC(DiMe(13,5)/20:5(6E,8Z,11Z,14Z,17Z)-OH(5)); PC(DiMe(13,5)/20:5(7Z,9Z,11E,13E,17Z)-3OH(5,6,15)); PC(DiMe(13,5)/22:5(4Z,7Z,10Z,13Z,19Z)-O(16,17)); PC(DiMe(13,5)/22:6(4Z,7Z,10Z,12E,16Z,19Z)-OH(14)); PC(DiMe(13,5)/22:6(4Z,7Z,10Z,13E,15E,19Z)-OH(17)); PC(DiMe(13,5)/22:6(4Z,7Z,11E,13Z,15E,19Z)-2OH(10S,17)); PC(DiMe(13,5)/22:6(4Z,8Z,10Z,13Z,16Z,19Z)-OH(7)); PC(DiMe(13,5)/22:6(5Z,7Z,10Z,13Z,16Z,19Z)-OH(4)); PC(DiMe(13,5)/22:6(5Z,8E,10Z,13Z,15E,19Z)-2OH(7S, 17S)); PC(DiMe(13,5)/5-iso PGF2VI); PC(DiMe(13,5)/6 keto-PGF1alpha); PC(DiMe(13,5)/DiMe(11,3)); PC(DiMe(13,5)/DiMe(11,5)); PC(DiMe(13,5)/DiMe(13,5)); PC(DiMe(13,5)/DiMe(9,3)); PC(DiMe(13,5)/DiMe(9,5)); PC(DiMe(13,5)/LTE4); PC(DiMe(13,5)/MonoMe(11,3)); PC(DiMe(13,5)/MonoMe(11,5)); PC(DiMe(13,5)/MonoMe(13,5)); PC(DiMe(13,5)/MonoMe(9,5)); PC(DiMe(13,5)/PGD1); PC(DiMe(13,5)/PGD2); PC(DiMe(13,5)/PGE1); PC(DiMe(13,5)/PGE2); PC(DiMe(13,5)/PGF1alpha); PC(DiMe(13,5)/PGF2alpha); PC(DiMe(13,5)/PGJ2); PC(DiMe(13,5)/TXB2); PC(DiMe(9,3)/18:1(12Z)-2OH(9,10)); PC(DiMe(9,3)/18:1(12Z)-O(9S,10R)); PC(DiMe(9,3)/18:1(9Z)-O(12,13)); PC(DiMe(9,3)/18:2(10E,12Z)+=O(9)); PC(DiMe(9,3)/18:2(9Z,11E)+=O(13)); PC(DiMe(9,3)/18:3(10,12,15)-OH(9)); PC(DiMe(9,3)/18:3(9,11,15)-OH(13)); PC(DiMe(9,3)/20:3(5Z,11Z,14Z)-O(8,9)); PC(DiMe(9,3)/20:3(5Z,8Z,11Z)-O(14R,15S)); PC(DiMe(9,3)/20:3(5Z,8Z,14Z)-O(11S,12R)); PC(DiMe(9,3)/20:3(6,8,11)-OH(5)); PC(DiMe(9,3)/20:3(8Z,11Z,14Z)-2OH(5,6)); PC(DiMe(9,3)/20:3(8Z,11Z,14Z)-O(5,6)); PC(DiMe(9,3)/20:4(5E,8Z,12Z,14Z)-OH(11R)); PC(DiMe(9,3)/20:4(5Z,7E,11Z,14Z)-OH(9)); PC(DiMe(9,3)/20:4(5Z,8Z,10E,14Z)-OH(12S)); PC(DiMe(9,3)/20:4(5Z,8Z,11Z,13E)+=O(15)); PC(DiMe(9,3)/20:4(5Z,8Z,11Z,13E)-OH(15S)); PC(DiMe(9,3)/20:4(5Z,8Z,11Z,14Z)-OH(16R)); PC(DiMe(9,3)/20:4(5Z,8Z,11Z,14Z)-OH(17)); PC(DiMe(9,3)/20:4(5Z,8Z,11Z,14Z)-OH(18R)); PC(DiMe(9,3)/20:4(5Z,8Z,11Z,14Z)-OH(19S)); PC(DiMe(9,3)/20:4(5Z,8Z,11Z,14Z)-OH(20)); PC(DiMe(9,3)/20:4(6E,8Z,11Z,13E)-2OH(5S,15S)); PC(DiMe(9,3)/20:4(6E,8Z,11Z,14Z)+=O(5)); PC(DiMe(9,3)/20:4(6E,8Z,11Z,14Z)-OH(5S)); PC(DiMe(9,3)/20:4(6Z,8E,10E,14Z)-2OH(5S,12R)); PC(DiMe(9,3)/20:4(7E,9E,11Z,13E)-3OH(5S,6R,15S)); PC(DiMe(9,3)/20:4(8Z,11Z,14Z,17Z)-2OH(5S,6R)); PC(DiMe(9,3)/20:5(5Z,8Z,10E,14Z,17Z)-OH(12)); PC(DiMe(9,3)/20:5(5Z,8Z,11Z,14Z,16E)-OH(18)); PC(DiMe(9,3)/20:5(5Z,8Z,11Z,14Z,16E)-OH(18R)); PC(DiMe(9,3)/20:5(6E,8Z,11Z,14Z,17Z)-OH(5)); PC(DiMe(9,3)/20:5(7Z,9Z,11E,13E,17Z)-3OH(5,6,15)); PC(DiMe(9,3)/22:5(4Z,7Z,10Z,13Z,19Z)-O(16,17)); PC(DiMe(9,3)/22:6(4Z,7Z,10Z,12E,16Z,19Z)-OH(14)); PC(DiMe(9,3)/22:6(4Z,7Z,10Z,13E,15E,19Z)-OH(17)); PC(DiMe(9,3)/22:6(4Z,7Z,11E,13Z,15E,19Z)-2OH(10S,17)); PC(DiMe(9,3)/22:6(4Z,8Z,10Z,13Z,16Z,19Z)-OH(7)); PC(DiMe(9,3)/22:6(5Z,7Z,10Z,13Z,16Z,19Z)-OH(4)); PC(DiMe(9,3)/22:6(5Z,8E,10Z,13Z,15E,19Z)-2OH(7S, 17S)); PC(DiMe(9,3)/5-iso PGF2VI); PC(DiMe(9,3)/6 keto-PGF1alpha); PC(DiMe(9,3)/DiMe(11,3)); PC(DiMe(9,3)/DiMe(11,5)); PC(DiMe(9,3)/DiMe(13,5)); PC(DiMe(9,3)/DiMe(9,3)); PC(DiMe(9,3)/DiMe(9,5)); PC(DiMe(9,3)/LTE4); PC(DiMe(9,3)/MonoMe(11,3)); PC(DiMe(9,3)/MonoMe(11,5)); PC(DiMe(9,3)/MonoMe(13,5)); PC(DiMe(9,3)/MonoMe(9,5)); PC(DiMe(9,3)/PGD1); PC(DiMe(9,3)/PGD2); PC(DiMe(9,3)/PGE1); PC(DiMe(9,3)/PGE2); PC(DiMe(9,3)/PGF1alpha); PC(DiMe(9,3)/PGF2alpha); PC(DiMe(9,3)/PGJ2); PC(DiMe(9,3)/TXB2); PC(DiMe(9,5)/18:1(12Z)-2OH(9,10)); PC(DiMe(9,5)/18:1(12Z)-O(9S,10R)); PC(DiMe(9,5)/18:1(9Z)-O(12,13)); PC(DiMe(9,5)/18:2(10E,12Z)+=O(9)); PC(DiMe(9,5)/18:2(9Z,11E)+=O(13)); PC(DiMe(9,5)/18:3(10,12,15)-OH(9)); PC(DiMe(9,5)/18:3(9,11,15)-OH(13)); PC(DiMe(9,5)/20:3(5Z,11Z,14Z)-O(8,9)); PC(DiMe(9,5)/20:3(5Z,8Z,11Z)-O(14R,15S)); PC(DiMe(9,5)/20:3(5Z,8Z,14Z)-O(11S,12R)); PC(DiMe(9,5)/20:3(6,8,11)-OH(5)); PC(DiMe(9,5)/20:3(8Z,11Z,14Z)-2OH(5,6)); PC(DiMe(9,5)/20:3(8Z,11Z,14Z)-O(5,6)); PC(DiMe(9,5)/20:4(5E,8Z,12Z,14Z)-OH(11R)); PC(DiMe(9,5)/20:4(5Z,7E,11Z,14Z)-OH(9)); PC(DiMe(9,5)/20:4(5Z,8Z,10E,14Z)-OH(12S)); PC(DiMe(9,5)/20:4(5Z,8Z,11Z,13E)+=O(15)); PC(DiMe(9,5)/20:4(5Z,8Z,11Z,13E)-OH(15S)); PC(DiMe(9,5)/20:4(5Z,8Z,11Z,14Z)-OH(16R)); PC(DiMe(9,5)/20:4(5Z,8Z,11Z,14Z)-OH(17)); PC(DiMe(9,5)/20:4(5Z,8Z,11Z,14Z)-OH(18R)); PC(DiMe(9,5)/20:4(5Z,8Z,11Z,14Z)-OH(19S)); PC(DiMe(9,5)/20:4(5Z,8Z,11Z,14Z)-OH(20)); PC(DiMe(9,5)/20:4(6E,8Z,11Z,13E)-2OH(5S,15S)); PC(DiMe(9,5)/20:4(6E,8Z,11Z,14Z)+=O(5)); PC(DiMe(9,5)/20:4(6E,8Z,11Z,14Z)-OH(5S)); PC(DiMe(9,5)/20:4(6Z,8E,10E,14Z)-2OH(5S,12R)); PC(DiMe(9,5)/20:4(7E,9E,11Z,13E)-3OH(5S,6R,15S)); PC(DiMe(9,5)/20:4(8Z,11Z,14Z,17Z)-2OH(5S,6R)); PC(DiMe(9,5)/20:5(5Z,8Z,10E,14Z,17Z)-OH(12)); PC(DiMe(9,5)/20:5(5Z,8Z,11Z,14Z,16E)-OH(18)); PC(DiMe(9,5)/20:5(5Z,8Z,11Z,14Z,16E)-OH(18R)); PC(DiMe(9,5)/20:5(6E,8Z,11Z,14Z,17Z)-OH(5)); PC(DiMe(9,5)/20:5(7Z,9Z,11E,13E,17Z)-3OH(5,6,15)); PC(DiMe(9,5)/22:5(4Z,7Z,10Z,13Z,19Z)-O(16,17)); PC(DiMe(9,5)/22:6(4Z,7Z,10Z,12E,16Z,19Z)-OH(14)); PC(DiMe(9,5)/22:6(4Z,7Z,10Z,13E,15E,19Z)-OH(17)); PC(DiMe(9,5)/22:6(4Z,7Z,11E,13Z,15E,19Z)-2OH(10S,17)); PC(DiMe(9,5)/22:6(4Z,8Z,10Z,13Z,16Z,19Z)-OH(7)); PC(DiMe(9,5)/22:6(5Z,7Z,10Z,13Z,16Z,19Z)-OH(4)); PC(DiMe(9,5)/22:6(5Z,8E,10Z,13Z,15E,19Z)-2OH(7S, 17S)); PC(DiMe(9,5)/5-iso PGF2VI); PC(DiMe(9,5)/6 keto-PGF1alpha); PC(DiMe(9,5)/DiMe(11,3)); PC(DiMe(9,5)/DiMe(11,5)); PC(DiMe(9,5)/DiMe(13,5)); PC(DiMe(9,5)/DiMe(9,3)); PC(DiMe(9,5)/DiMe(9,5)); PC(DiMe(9,5)/LTE4); PC(DiMe(9,5)/MonoMe(11,3)); PC(DiMe(9,5)/MonoMe(11,5)); PC(DiMe(9,5)/MonoMe(13,5)); PC(DiMe(9,5)/MonoMe(9,5)); PC(DiMe(9,5)/PGD1); PC(DiMe(9,5)/PGD2); PC(DiMe(9,5)/PGE1); PC(DiMe(9,5)/PGE2); PC(DiMe(9,5)/PGF1alpha); PC(DiMe(9,5)/PGF2alpha); PC(DiMe(9,5)/PGJ2); PC(DiMe(9,5)/TXB2); PC(LTE4/14:0); PC(LTE4/14:1(9Z)); PC(LTE4/15:0); PC(LTE4/16:0); PC(LTE4/16:1(9Z)); PC(LTE4/17:0); PC(LTE4/18:0); PC(LTE4/18:1(11Z)); PC(LTE4/18:1(9Z)); PC(LTE4/18:2(9Z,12Z)); PC(LTE4/18:3(6Z,9Z,12Z)); PC(LTE4/18:3(9Z,12Z,15Z)); PC(LTE4/18:4(6Z,9Z,12Z,15Z)); PC(LTE4/20:0); PC(LTE4/20:1(11Z)); PC(LTE4/20:2(11Z,14Z)); PC(LTE4/20:3(5Z,8Z,11Z)); PC(LTE4/20:3(8Z,11Z,14Z)); PC(LTE4/20:4(5Z,8Z,11Z,14Z)); PC(LTE4/20:4(8Z,11Z,14Z,17Z)); PC(LTE4/20:5(5Z,8Z,11Z,14Z,17Z)); PC(LTE4/22:0); PC(LTE4/22:1(13Z)); PC(LTE4/22:2(13Z,16Z)); PC(LTE4/22:3(10Z,13Z,16Z)); PC(LTE4/22:4(7Z,10Z,13Z,16Z)); PC(LTE4/22:5(4Z,7Z,10Z,13Z,16Z)); PC(LTE4/22:5(7Z,10Z,13Z,16Z,19Z)); PC(LTE4/22:6(4Z,7Z,10Z,13Z,16Z,19Z)); PC(LTE4/24:0); PC(LTE4/24:1(15Z)); PC(LTE4/2:0); PC(LTE4/DiMe(11,3)); PC(LTE4/DiMe(11,5)); PC(LTE4/DiMe(13,5)); PC(LTE4/DiMe(9,3)); PC(LTE4/DiMe(9,5)); PC(LTE4/P-16:0); PC(LTE4/P-18:0); PC(LTE4/P-18:1(11Z)); PC(LTE4/P-18:1(9Z)); PC(MonoMe(11,3)/DiMe(11,3)); PC(MonoMe(11,3)/DiMe(11,5)); PC(MonoMe(11,3)/DiMe(13,5)); PC(MonoMe(11,3)/DiMe(9,3)); PC(MonoMe(11,3)/DiMe(9,5)); PC(MonoMe(11,3)/MonoMe(11,3)); PC(MonoMe(11,3)/MonoMe(11,5)); PC(MonoMe(11,3)/MonoMe(13,5)); PC(MonoMe(11,3)/MonoMe(9,5)); PC(MonoMe(11,5)/DiMe(11,3)); PC(MonoMe(11,5)/DiMe(11,5)); PC(MonoMe(11,5)/DiMe(13,5)); PC(MonoMe(11,5)/DiMe(9,3)); PC(MonoMe(11,5)/DiMe(9,5)); PC(MonoMe(11,5)/MonoMe(11,3)); PC(MonoMe(11,5)/MonoMe(11,5)); PC(MonoMe(11,5)/MonoMe(13,5)); PC(MonoMe(11,5)/MonoMe(9,5)); PC(MonoMe(13,5)/DiMe(11,3)); PC(MonoMe(13,5)/DiMe(11,5)); PC(MonoMe(13,5)/DiMe(13,5)); PC(MonoMe(13,5)/DiMe(9,3)); PC(MonoMe(13,5)/DiMe(9,5)); PC(MonoMe(13,5)/MonoMe(11,3)); PC(MonoMe(13,5)/MonoMe(11,5)); PC(MonoMe(13,5)/MonoMe(13,5)); PC(MonoMe(13,5)/MonoMe(9,5)); PC(MonoMe(9,5)/DiMe(11,3)); PC(MonoMe(9,5)/DiMe(11,5)); PC(MonoMe(9,5)/DiMe(13,5)); PC(MonoMe(9,5)/DiMe(9,3)); PC(MonoMe(9,5)/DiMe(9,5)); PC(MonoMe(9,5)/MonoMe(11,3)); PC(MonoMe(9,5)/MonoMe(11,5)); PC(MonoMe(9,5)/MonoMe(13,5)); PC(MonoMe(9,5)/MonoMe(9,5)); PC(O-14:0/16:0); PC(O-14:0/16:1(9Z)); PC(O-16:0/14:1(9Z)); PC(O-16:0/16:1(9Z)); PC(O-16:0/18:0); PC(O-16:0/20:0); PC(O-16:0/20:3(8Z,11Z,14Z)); PC(O-16:0/20:4(8Z,11Z,14Z,17Z)); PC(O-16:0/20:5(5Z,8Z,11Z,14Z,17Z)); PC(O-16:0/22:0); PC(O-16:0/22:6(4Z,7Z,10Z,13Z,16Z,19Z)); PC(O-16:1(9Z)/14:1(9Z)); PC(O-16:1(9Z)/16:1(9Z)); PC(O-16:1(9Z)/18:0); PC(O-16:1(9Z)/18:2(9Z,12Z)); PC(O-16:1(9Z)/20:0); PC(O-16:1(9Z)/20:4(8Z,11Z,14Z,17Z)); PC(O-16:1(9Z)/22:0); PC(O-18:0/18:0); PC(O-18:0/18:2(9Z,12Z)); PC(O-18:0/20:0); PC(O-18:0/20:4(8Z,11Z,14Z,17Z)); PC(O-18:0/22:0); PC(O-18:0/22:6(4Z,7Z,10Z,13Z,16Z,19Z)); PC(O-18:0/24:0); PC(O-18:1(11Z)/16:0); PC(O-18:1(11Z)/18:2(9Z,12Z)); PC(O-18:1(9Z)/16:0); PC(O-18:1(9Z)/18:0); PC(O-18:1(9Z)/18:1(11Z)); PC(O-18:1(9Z)/18:2(9Z,12Z)); PC(O-18:1(9Z)/20:0); PC(O-18:1(9Z)/20:1(11Z)); PC(O-18:1(9Z)/20:4(8Z,11Z,14Z,17Z)); PC(O-18:1(9Z)/22:0); PC(O-18:1(9Z)/24:0); PC(O-18:2(9Z,12Z)/18:2(9Z,12Z)); PC(O-18:2(9Z,12Z)/20:0); PC(O-18:2(9Z,12Z)/22:0); PC(O-18:2(9Z,12Z)/24:0); PC(O-20:0/18:3(6Z,9Z,12Z)); PC(O-20:0/18:3(9Z,12Z,15Z)); PC(O-20:0/20:0); PC(O-20:0/20:4(8Z,11Z,14Z,17Z)); PC(O-20:0/22:0); PC(O-20:1(11Z)/20:4(8Z,11Z,14Z,17Z)); PC(O-22:0/18:3(6Z,9Z,12Z)); PC(O-22:0/18:3(9Z,12Z,15Z)); PC(O-22:0/20:1(11Z)); PC(O-22:0/20:4(8Z,11Z,14Z,17Z)); PC(O-22:0/22:3(10Z,13Z,16Z)); PC(O-22:0/22:6(4Z,7Z,10Z,13Z,16Z,19Z)); PC(O-22:1(13Z)/20:4(8Z,11Z,14Z,17Z)); PC(O-22:1(13Z)/22:2(13Z,16Z)); PC(O-22:1(13Z)/22:3(10Z,13Z,16Z)); PC(O-22:2(13Z,16Z)/20:2(11Z,14Z)); PC(O-22:2(13Z,16Z)/22:2(13Z,16Z)); PC(O-22:2(13Z,16Z)/22:3(10Z,13Z,16Z)); PC(O-22:3(10Z,13Z,16Z)/22:3(10Z,13Z,16Z)); PC(O-24:0/18:3(6Z,9Z,12Z)); PC(O-24:0/18:3(9Z,12Z,15Z)); PC(O-24:0/20:4(8Z,11Z,14Z,17Z)); PC(P-16:0/18:1(12Z)-2OH(9,10)); PC(P-16:0/18:1(12Z)-O(9S,10R)); PC(P-16:0/18:1(9Z)-O(12,13)); PC(P-16:0/18:2(10E,12Z)+=O(9)); PC(P-16:0/18:2(9Z,11E)+=O(13)); PC(P-16:0/18:3(10,12,15)-OH(9)); PC(P-16:0/18:3(9,11,15)-OH(13)); PC(P-16:0/20:3(5Z,11Z,14Z)-O(8,9)); PC(P-16:0/20:3(5Z,8Z,11Z)-O(14R,15S)); PC(P-16:0/20:3(5Z,8Z,14Z)-O(11S,12R)); PC(P-16:0/20:3(6,8,11)-OH(5)); PC(P-16:0/20:3(8Z,11Z,14Z)-2OH(5,6)); PC(P-16:0/20:3(8Z,11Z,14Z)-O(5,6)); PC(P-16:0/20:4(5E,8Z,12Z,14Z)-OH(11R)); PC(P-16:0/20:4(5Z,7E,11Z,14Z)-OH(9)); PC(P-16:0/20:4(5Z,8Z,10E,14Z)-OH(12S)); PC(P-16:0/20:4(5Z,8Z,11Z,13E)+=O(15)); PC(P-16:0/20:4(5Z,8Z,11Z,13E)-OH(15S)); PC(P-16:0/20:4(5Z,8Z,11Z,14Z)-OH(16R)); PC(P-16:0/20:4(5Z,8Z,11Z,14Z)-OH(17)); PC(P-16:0/20:4(5Z,8Z,11Z,14Z)-OH(18R)); PC(P-16:0/20:4(5Z,8Z,11Z,14Z)-OH(19S)); PC(P-16:0/20:4(5Z,8Z,11Z,14Z)-OH(20)); PC(P-16:0/20:4(6E,8Z,11Z,13E)-2OH(5S,15S)); PC(P-16:0/20:4(6E,8Z,11Z,14Z)+=O(5)); PC(P-16:0/20:4(6E,8Z,11Z,14Z)-OH(5S)); PC(P-16:0/20:4(6Z,8E,10E,14Z)-2OH(5S,12R)); PC(P-16:0/20:4(7E,9E,11Z,13E)-3OH(5S,6R,15S)); PC(P-16:0/20:4(8Z,11Z,14Z,17Z)-2OH(5S,6R)); PC(P-16:0/20:5(5Z,8Z,10E,14Z,17Z)-OH(12)); PC(P-16:0/20:5(5Z,8Z,11Z,14Z,16E)-OH(18)); PC(P-16:0/20:5(5Z,8Z,11Z,14Z,16E)-OH(18R)); PC(P-16:0/20:5(6E,8Z,11Z,14Z,17Z)-OH(5)); PC(P-16:0/20:5(7Z,9Z,11E,13E,17Z)-3OH(5,6,15)); PC(P-16:0/22:5(4Z,7Z,10Z,13Z,19Z)-O(16,17)); PC(P-16:0/22:6(4Z,7Z,10Z,12E,16Z,19Z)-OH(14)); PC(P-16:0/22:6(4Z,7Z,10Z,13E,15E,19Z)-OH(17)); PC(P-16:0/22:6(4Z,7Z,11E,13Z,15E,19Z)-2OH(10S,17)); PC(P-16:0/22:6(4Z,8Z,10Z,13Z,16Z,19Z)-OH(7)); PC(P-16:0/22:6(5Z,7Z,10Z,13Z,16Z,19Z)-OH(4)); PC(P-16:0/22:6(5Z,8E,10Z,13Z,15E,19Z)-2OH(7S, 17S)); PC(P-16:0/5-iso PGF2VI); PC(P-16:0/6 keto-PGF1alpha); PC(P-16:0/LTE4); PC(P-16:0/P-16:0); PC(P-16:0/P-18:1(11Z)); PC(P-16:0/P-18:1(9Z)); PC(P-16:0/PGD1); PC(P-16:0/PGD2); PC(P-16:0/PGE1); PC(P-16:0/PGE2); PC(P-16:0/PGF1alpha); PC(P-16:0/PGF2alpha); PC(P-16:0/PGJ2); PC(P-16:0/TXB2); PC(P-18:0/18:1(12Z)-2OH(9,10)); PC(P-18:0/18:1(12Z)-O(9S,10R)); PC(P-18:0/18:1(9Z)-O(12,13)); PC(P-18:0/18:2(10E,12Z)+=O(9)); PC(P-18:0/18:2(9Z,11E)+=O(13)); PC(P-18:0/18:3(10,12,15)-OH(9)); PC(P-18:0/18:3(9,11,15)-OH(13)); PC(P-18:0/20:3(5Z,11Z,14Z)-O(8,9)); PC(P-18:0/20:3(5Z,8Z,11Z)-O(14R,15S)); PC(P-18:0/20:3(5Z,8Z,14Z)-O(11S,12R)); PC(P-18:0/20:3(6,8,11)-OH(5)); PC(P-18:0/20:3(8Z,11Z,14Z)-2OH(5,6)); PC(P-18:0/20:3(8Z,11Z,14Z)-O(5,6)); PC(P-18:0/20:4(5E,8Z,12Z,14Z)-OH(11R)); PC(P-18:0/20:4(5Z,7E,11Z,14Z)-OH(9)); PC(P-18:0/20:4(5Z,8Z,10E,14Z)-OH(12S)); PC(P-18:0/20:4(5Z,8Z,11Z,13E)+=O(15)); PC(P-18:0/20:4(5Z,8Z,11Z,13E)-OH(15S)); PC(P-18:0/20:4(5Z,8Z,11Z,14Z)-OH(16R)); PC(P-18:0/20:4(5Z,8Z,11Z,14Z)-OH(17)); PC(P-18:0/20:4(5Z,8Z,11Z,14Z)-OH(18R)); PC(P-18:0/20:4(5Z,8Z,11Z,14Z)-OH(19S)); PC(P-18:0/20:4(5Z,8Z,11Z,14Z)-OH(20)); PC(P-18:0/20:4(6E,8Z,11Z,13E)-2OH(5S,15S)); PC(P-18:0/20:4(6E,8Z,11Z,14Z)+=O(5)); PC(P-18:0/20:4(6E,8Z,11Z,14Z)-OH(5S)); PC(P-18:0/20:4(6Z,8E,10E,14Z)-2OH(5S,12R)); PC(P-18:0/20:4(7E,9E,11Z,13E)-3OH(5S,6R,15S)); PC(P-18:0/20:4(8Z,11Z,14Z,17Z)-2OH(5S,6R)); PC(P-18:0/20:5(5Z,8Z,10E,14Z,17Z)-OH(12)); PC(P-18:0/20:5(5Z,8Z,11Z,14Z,16E)-OH(18)); PC(P-18:0/20:5(5Z,8Z,11Z,14Z,16E)-OH(18R)); PC(P-18:0/20:5(6E,8Z,11Z,14Z,17Z)-OH(5)); PC(P-18:0/20:5(7Z,9Z,11E,13E,17Z)-3OH(5,6,15)); PC(P-18:0/22:5(4Z,7Z,10Z,13Z,19Z)-O(16,17)); PC(P-18:0/22:6(4Z,7Z,10Z,12E,16Z,19Z)-OH(14)); PC(P-18:0/22:6(4Z,7Z,10Z,13E,15E,19Z)-OH(17)); PC(P-18:0/22:6(4Z,7Z,11E,13Z,15E,19Z)-2OH(10S,17)); PC(P-18:0/22:6(4Z,8Z,10Z,13Z,16Z,19Z)-OH(7)); PC(P-18:0/22:6(5Z,7Z,10Z,13Z,16Z,19Z)-OH(4)); PC(P-18:0/22:6(5Z,8E,10Z,13Z,15E,19Z)-2OH(7S, 17S)); PC(P-18:0/5-iso PGF2VI); PC(P-18:0/6 keto-PGF1alpha); PC(P-18:0/LTE4); PC(P-18:0/P-18:1(11Z)); PC(P-18:0/P-18:1(9Z)); PC(P-18:0/PGD1); PC(P-18:0/PGD2); PC(P-18:0/PGE1); PC(P-18:0/PGE2); PC(P-18:0/PGF1alpha); PC(P-18:0/PGF2alpha); PC(P-18:0/PGJ2); PC(P-18:0/TXB2); PC(P-18:1(11Z)/18:1(12Z)-2OH(9,10)); PC(P-18:1(11Z)/18:1(12Z)-O(9S,10R)); PC(P-18:1(11Z)/18:1(9Z)-O(12,13)); PC(P-18:1(11Z)/18:2(10E,12Z)+=O(9)); PC(P-18:1(11Z)/18:2(9Z,11E)+=O(13)); PC(P-18:1(11Z)/18:3(10,12,15)-OH(9)); PC(P-18:1(11Z)/18:3(9,11,15)-OH(13)); PC(P-18:1(11Z)/20:3(5Z,11Z,14Z)-O(8,9)); PC(P-18:1(11Z)/20:3(5Z,8Z,11Z)-O(14R,15S)); PC(P-18:1(11Z)/20:3(5Z,8Z,14Z)-O(11S,12R)); PC(P-18:1(11Z)/20:3(6,8,11)-OH(5)); PC(P-18:1(11Z)/20:3(8Z,11Z,14Z)-2OH(5,6)); PC(P-18:1(11Z)/20:3(8Z,11Z,14Z)-O(5,6)); PC(P-18:1(11Z)/20:4(5E,8Z,12Z,14Z)-OH(11R)); PC(P-18:1(11Z)/20:4(5Z,7E,11Z,14Z)-OH(9)); PC(P-18:1(11Z)/20:4(5Z,8Z,10E,14Z)-OH(12S)); PC(P-18:1(11Z)/20:4(5Z,8Z,11Z,13E)+=O(15)); PC(P-18:1(11Z)/20:4(5Z,8Z,11Z,13E)-OH(15S)); PC(P-18:1(11Z)/20:4(5Z,8Z,11Z,14Z)-OH(16R)); PC(P-18:1(11Z)/20:4(5Z,8Z,11Z,14Z)-OH(17)); PC(P-18:1(11Z)/20:4(5Z,8Z,11Z,14Z)-OH(18R)); PC(P-18:1(11Z)/20:4(5Z,8Z,11Z,14Z)-OH(19S)); PC(P-18:1(11Z)/20:4(5Z,8Z,11Z,14Z)-OH(20)); PC(P-18:1(11Z)/20:4(6E,8Z,11Z,13E)-2OH(5S,15S)); PC(P-18:1(11Z)/20:4(6E,8Z,11Z,14Z)+=O(5)); PC(P-18:1(11Z)/20:4(6E,8Z,11Z,14Z)-OH(5S)); PC(P-18:1(11Z)/20:4(6Z,8E,10E,14Z)-2OH(5S,12R)); PC(P-18:1(11Z)/20:4(7E,9E,11Z,13E)-3OH(5S,6R,15S)); PC(P-18:1(11Z)/20:4(8Z,11Z,14Z,17Z)-2OH(5S,6R)); PC(P-18:1(11Z)/20:5(5Z,8Z,10E,14Z,17Z)-OH(12)); PC(P-18:1(11Z)/20:5(5Z,8Z,11Z,14Z,16E)-OH(18)); PC(P-18:1(11Z)/20:5(5Z,8Z,11Z,14Z,16E)-OH(18R)); PC(P-18:1(11Z)/20:5(6E,8Z,11Z,14Z,17Z)-OH(5)); PC(P-18:1(11Z)/20:5(7Z,9Z,11E,13E,17Z)-3OH(5,6,15)); PC(P-18:1(11Z)/22:5(4Z,7Z,10Z,13Z,19Z)-O(16,17)); PC(P-18:1(11Z)/22:6(4Z,7Z,10Z,12E,16Z,19Z)-OH(14)); PC(P-18:1(11Z)/22:6(4Z,7Z,10Z,13E,15E,19Z)-OH(17)); PC(P-18:1(11Z)/22:6(4Z,7Z,11E,13Z,15E,19Z)-2OH(10S,17)); PC(P-18:1(11Z)/22:6(4Z,8Z,10Z,13Z,16Z,19Z)-OH(7)); PC(P-18:1(11Z)/22:6(5Z,7Z,10Z,13Z,16Z,19Z)-OH(4)); PC(P-18:1(11Z)/22:6(5Z,8E,10Z,13Z,15E,19Z)-2OH(7S, 17S)); PC(P-18:1(11Z)/5-iso PGF2VI); PC(P-18:1(11Z)/6 keto-PGF1alpha); PC(P-18:1(11Z)/LTE4); PC(P-18:1(11Z)/P-16:0); PC(P-18:1(11Z)/P-18:0); PC(P-18:1(11Z)/P-18:1(11Z)); PC(P-18:1(11Z)/P-18:1(9Z)); PC(P-18:1(11Z)/PGD1); PC(P-18:1(11Z)/PGD2); PC(P-18:1(11Z)/PGE1); PC(P-18:1(11Z)/PGE2); PC(P-18:1(11Z)/PGF1alpha); PC(P-18:1(11Z)/PGF2alpha); PC(P-18:1(11Z)/PGJ2); PC(P-18:1(11Z)/TXB2); PC(P-18:1(9Z)/18:1(12Z)-2OH(9,10)); PC(P-18:1(9Z)/18:1(12Z)-O(9S,10R)); PC(P-18:1(9Z)/18:1(9Z)-O(12,13)); PC(P-18:1(9Z)/18:2(10E,12Z)+=O(9)); PC(P-18:1(9Z)/18:2(9Z,11E)+=O(13)); PC(P-18:1(9Z)/18:3(10,12,15)-OH(9)); PC(P-18:1(9Z)/18:3(9,11,15)-OH(13)); PC(P-18:1(9Z)/20:3(5Z,11Z,14Z)-O(8,9)); PC(P-18:1(9Z)/20:3(5Z,8Z,11Z)-O(14R,15S)); PC(P-18:1(9Z)/20:3(5Z,8Z,14Z)-O(11S,12R)); PC(P-18:1(9Z)/20:3(6,8,11)-OH(5)); PC(P-18:1(9Z)/20:3(8Z,11Z,14Z)-2OH(5,6)); PC(P-18:1(9Z)/20:3(8Z,11Z,14Z)-O(5,6)); PC(P-18:1(9Z)/20:4(5E,8Z,12Z,14Z)-OH(11R)); PC(P-18:1(9Z)/20:4(5Z,7E,11Z,14Z)-OH(9)); PC(P-18:1(9Z)/20:4(5Z,8Z,10E,14Z)-OH(12S)); PC(P-18:1(9Z)/20:4(5Z,8Z,11Z,13E)+=O(15)); PC(P-18:1(9Z)/20:4(5Z,8Z,11Z,13E)-OH(15S)); PC(P-18:1(9Z)/20:4(5Z,8Z,11Z,14Z)-OH(16R)); PC(P-18:1(9Z)/20:4(5Z,8Z,11Z,14Z)-OH(17)); PC(P-18:1(9Z)/20:4(5Z,8Z,11Z,14Z)-OH(18R)); PC(P-18:1(9Z)/20:4(5Z,8Z,11Z,14Z)-OH(19S)); PC(P-18:1(9Z)/20:4(5Z,8Z,11Z,14Z)-OH(20)); PC(P-18:1(9Z)/20:4(6E,8Z,11Z,13E)-2OH(5S,15S)); PC(P-18:1(9Z)/20:4(6E,8Z,11Z,14Z)+=O(5)); PC(P-18:1(9Z)/20:4(6E,8Z,11Z,14Z)-OH(5S)); PC(P-18:1(9Z)/20:4(6Z,8E,10E,14Z)-2OH(5S,12R)); PC(P-18:1(9Z)/20:4(7E,9E,11Z,13E)-3OH(5S,6R,15S)); PC(P-18:1(9Z)/20:4(8Z,11Z,14Z,17Z)-2OH(5S,6R)); PC(P-18:1(9Z)/20:5(5Z,8Z,10E,14Z,17Z)-OH(12)); PC(P-18:1(9Z)/20:5(5Z,8Z,11Z,14Z,16E)-OH(18)); PC(P-18:1(9Z)/20:5(5Z,8Z,11Z,14Z,16E)-OH(18R)); PC(P-18:1(9Z)/20:5(6E,8Z,11Z,14Z,17Z)-OH(5)); PC(P-18:1(9Z)/20:5(7Z,9Z,11E,13E,17Z)-3OH(5,6,15)); PC(P-18:1(9Z)/22:5(4Z,7Z,10Z,13Z,19Z)-O(16,17)); PC(P-18:1(9Z)/22:6(4Z,7Z,10Z,12E,16Z,19Z)-OH(14)); PC(P-18:1(9Z)/22:6(4Z,7Z,10Z,13E,15E,19Z)-OH(17)); PC(P-18:1(9Z)/22:6(4Z,7Z,11E,13Z,15E,19Z)-2OH(10S,17)); PC(P-18:1(9Z)/22:6(4Z,8Z,10Z,13Z,16Z,19Z)-OH(7)); PC(P-18:1(9Z)/22:6(5Z,7Z,10Z,13Z,16Z,19Z)-OH(4)); PC(P-18:1(9Z)/22:6(5Z,8E,10Z,13Z,15E,19Z)-2OH(7S, 17S)); PC(P-18:1(9Z)/5-iso PGF2VI); PC(P-18:1(9Z)/6 keto-PGF1alpha); PC(P-18:1(9Z)/LTE4); PC(P-18:1(9Z)/P-16:0); PC(P-18:1(9Z)/P-18:0); PC(P-18:1(9Z)/P-18:1(11Z)); PC(P-18:1(9Z)/P-18:1(9Z)); PC(P-18:1(9Z)/PGD1); PC(P-18:1(9Z)/PGD2); PC(P-18:1(9Z)/PGE1); PC(P-18:1(9Z)/PGE2); PC(P-18:1(9Z)/PGF1alpha); PC(P-18:1(9Z)/PGF2alpha); PC(P-18:1(9Z)/PGJ2); PC(P-18:1(9Z)/TXB2); PC(PGD1/14:0); PC(PGD1/14:1(9Z)); PC(PGD1/16:0); PC(PGD1/16:1(9Z)); PC(PGD1/17:0); PC(PGD1/18:0); PC(PGD1/18:1(11Z)); PC(PGD1/18:1(9Z)); PC(PGD1/18:2(9Z,12Z)); PC(PGD1/18:3(6Z,9Z,12Z)); PC(PGD1/18:3(9Z,12Z,15Z)); PC(PGD1/18:4(6Z,9Z,12Z,15Z)); PC(PGD1/20:0); PC(PGD1/20:1(11Z)); PC(PGD1/20:2(11Z,14Z)); PC(PGD1/20:3(5Z,8Z,11Z)); PC(PGD1/20:3(8Z,11Z,14Z)); PC(PGD1/20:4(5Z,8Z,11Z,14Z)); PC(PGD1/20:4(8Z,11Z,14Z,17Z)); PC(PGD1/20:5(5Z,8Z,11Z,14Z,17Z)); PC(PGD1/22:0); PC(PGD1/22:1(13Z)); PC(PGD1/22:2(13Z,16Z)); PC(PGD1/22:3(10Z,13Z,16Z)); PC(PGD1/22:4(7Z,10Z,13Z,16Z)); PC(PGD1/22:5(4Z,7Z,10Z,13Z,16Z)); PC(PGD1/22:5(7Z,10Z,13Z,16Z,19Z)); PC(PGD1/22:6(4Z,7Z,10Z,13Z,16Z,19Z)); PC(PGD1/24:0); PC(PGD1/24:1(15Z)); PC(PGD1/2:0); PC(PGD1/DiMe(11,3)); PC(PGD1/DiMe(11,5)); PC(PGD1/DiMe(13,5)); PC(PGD1/DiMe(9,3)); PC(PGD1/DiMe(9,5)); PC(PGD1/P-16:0); PC(PGD1/P-18:0); PC(PGD1/P-18:1(11Z)); PC(PGD1/P-18:1(9Z)); PC(PGD2/14:0); PC(PGD2/14:1(9Z)); PC(PGD2/15:0); PC(PGD2/16:0); PC(PGD2/16:1(9Z)); PC(PGD2/17:0); PC(PGD2/18:0); PC(PGD2/18:1(11Z)); PC(PGD2/18:1(9Z)); PC(PGD2/18:2(9Z,12Z)); PC(PGD2/18:3(6Z,9Z,12Z)); PC(PGD2/18:3(9Z,12Z,15Z)); PC(PGD2/18:4(6Z,9Z,12Z,15Z)); PC(PGD2/20:0); PC(PGD2/20:1(11Z)); PC(PGD2/20:2(11Z,14Z)); PC(PGD2/20:3(5Z,8Z,11Z)); PC(PGD2/20:3(8Z,11Z,14Z)); PC(PGD2/20:4(5Z,8Z,11Z,14Z)); PC(PGD2/20:4(8Z,11Z,14Z,17Z)); PC(PGD2/20:5(5Z,8Z,11Z,14Z,17Z)); PC(PGD2/22:0); PC(PGD2/22:1(13Z)); PC(PGD2/22:2(13Z,16Z)); PC(PGD2/22:3(10Z,13Z,16Z)); PC(PGD2/22:4(7Z,10Z,13Z,16Z)); PC(PGD2/22:5(4Z,7Z,10Z,13Z,16Z)); PC(PGD2/22:5(7Z,10Z,13Z,16Z,19Z)); PC(PGD2/22:6(4Z,7Z,10Z,13Z,16Z,19Z)); PC(PGD2/24:0); PC(PGD2/24:1(15Z)); PC(PGD2/2:0); PC(PGD2/DiMe(11,3)); PC(PGD2/DiMe(11,5)); PC(PGD2/DiMe(13,5)); PC(PGD2/DiMe(9,3)); PC(PGD2/DiMe(9,5)); PC(PGD2/P-16:0); PC(PGD2/P-18:0); PC(PGD2/P-18:1(11Z)); PC(PGD2/P-18:1(9Z)); PC(PGE1/14:0); PC(PGE1/14:1(9Z)); PC(PGE1/15:0); PC(PGE1/16:0); PC(PGE1/16:1(9Z)); PC(PGE1/17:0); PC(PGE1/18:0); PC(PGE1/18:1(11Z)); PC(PGE1/18:1(9Z)); PC(PGE1/18:2(9Z,12Z)); PC(PGE1/18:3(6Z,9Z,12Z)); PC(PGE1/18:3(9Z,12Z,15Z)); PC(PGE1/18:4(6Z,9Z,12Z,15Z)); PC(PGE1/20:0); PC(PGE1/20:1(11Z)); PC(PGE1/20:2(11Z,14Z)); PC(PGE1/20:3(5Z,8Z,11Z)); PC(PGE1/20:3(8Z,11Z,14Z)); PC(PGE1/20:4(5Z,8Z,11Z,14Z)); PC(PGE1/20:4(8Z,11Z,14Z,17Z)); PC(PGE1/20:5(5Z,8Z,11Z,14Z,17Z)); PC(PGE1/22:0); PC(PGE1/22:1(13Z)); PC(PGE1/22:2(13Z,16Z)); PC(PGE1/22:3(10Z,13Z,16Z)); PC(PGE1/22:4(7Z,10Z,13Z,16Z)); PC(PGE1/22:5(4Z,7Z,10Z,13Z,16Z)); PC(PGE1/22:5(7Z,10Z,13Z,16Z,19Z)); PC(PGE1/22:6(4Z,7Z,10Z,13Z,16Z,19Z)); PC(PGE1/24:0); PC(PGE1/24:1(15Z)); PC(PGE1/2:0); PC(PGE1/DiMe(11,3)); PC(PGE1/DiMe(11,5)); PC(PGE1/DiMe(13,5)); PC(PGE1/DiMe(9,3)); PC(PGE1/DiMe(9,5)); PC(PGE1/P-16:0); PC(PGE1/P-18:0); PC(PGE1/P-18:1(11Z)); PC(PGE1/P-18:1(9Z)); PC(PGE2/14:0); PC(PGE2/14:1(9Z)); PC(PGE2/15:0); PC(PGE2/16:0); PC(PGE2/16:1(9Z)); PC(PGE2/17:0); PC(PGE2/18:0); PC(PGE2/18:1(11Z)); PC(PGE2/18:1(9Z)); PC(PGE2/18:2(9Z,12Z)); PC(PGE2/18:3(6Z,9Z,12Z)); PC(PGE2/18:3(9Z,12Z,15Z)); PC(PGE2/18:4(6Z,9Z,12Z,15Z)); PC(PGE2/20:0); PC(PGE2/20:1(11Z)); PC(PGE2/20:2(11Z,14Z)); PC(PGE2/20:3(5Z,8Z,11Z)); PC(PGE2/20:3(8Z,11Z,14Z)); PC(PGE2/20:4(5Z,8Z,11Z,14Z)); PC(PGE2/20:4(8Z,11Z,14Z,17Z)); PC(PGE2/20:5(5Z,8Z,11Z,14Z,17Z)); PC(PGE2/22:0); PC(PGE2/22:1(13Z)); PC(PGE2/22:2(13Z,16Z)); PC(PGE2/22:3(10Z,13Z,16Z)); PC(PGE2/22:4(7Z,10Z,13Z,16Z)); PC(PGE2/22:5(4Z,7Z,10Z,13Z,16Z)); PC(PGE2/22:5(7Z,10Z,13Z,16Z,19Z)); PC(PGE2/22:6(4Z,7Z,10Z,13Z,16Z,19Z)); PC(PGE2/24:0); PC(PGE2/24:1(15Z)); PC(PGE2/2:0); PC(PGE2/DiMe(11,3)); PC(PGE2/DiMe(11,5)); PC(PGE2/DiMe(13,5)); PC(PGE2/DiMe(9,3)); PC(PGE2/DiMe(9,5)); PC(PGE2/P-16:0); PC(PGE2/P-18:0); PC(PGE2/P-18:1(11Z)); PC(PGE2/P-18:1(9Z)); PC(PGF1alpha/14:0); PC(PGF1alpha/14:1(9Z)); PC(PGF1alpha/15:0); PC(PGF1alpha/16:0); PC(PGF1alpha/16:1(9Z)); PC(PGF1alpha/17:0); PC(PGF1alpha/18:0); PC(PGF1alpha/18:1(11Z)); PC(PGF1alpha/18:1(9Z)); PC(PGF1alpha/18:2(9Z,12Z)); PC(PGF1alpha/18:3(6Z,9Z,12Z)); PC(PGF1alpha/18:3(9Z,12Z,15Z)); PC(PGF1alpha/18:4(6Z,9Z,12Z,15Z)); PC(PGF1alpha/20:0); PC(PGF1alpha/20:1(11Z)); PC(PGF1alpha/20:2(11Z,14Z)); PC(PGF1alpha/20:3(5Z,8Z,11Z)); PC(PGF1alpha/20:3(8Z,11Z,14Z)); PC(PGF1alpha/20:4(5Z,8Z,11Z,14Z)); PC(PGF1alpha/20:4(8Z,11Z,14Z,17Z)); PC(PGF1alpha/20:5(5Z,8Z,11Z,14Z,17Z)); PC(PGF1alpha/22:0); PC(PGF1alpha/22:1(13Z)); PC(PGF1alpha/22:2(13Z,16Z)); PC(PGF1alpha/22:3(10Z,13Z,16Z)); PC(PGF1alpha/22:4(7Z,10Z,13Z,16Z)); PC(PGF1alpha/22:5(4Z,7Z,10Z,13Z,16Z)); PC(PGF1alpha/22:5(7Z,10Z,13Z,16Z,19Z)); PC(PGF1alpha/22:6(4Z,7Z,10Z,13Z,16Z,19Z)); PC(PGF1alpha/24:0); PC(PGF1alpha/24:1(15Z)); PC(PGF1alpha/2:0); PC(PGF1alpha/DiMe(11,3)); PC(PGF1alpha/DiMe(11,5)); PC(PGF1alpha/DiMe(13,5)); PC(PGF1alpha/DiMe(9,3)); PC(PGF1alpha/DiMe(9,5)); PC(PGF1alpha/P-16:0); PC(PGF1alpha/P-18:0); PC(PGF1alpha/P-18:1(11Z)); PC(PGF1alpha/P-18:1(9Z)); PC(PGF2alpha/14:0); PC(PGF2alpha/14:1(9Z)); PC(PGF2alpha/15:0); PC(PGF2alpha/16:0); PC(PGF2alpha/16:1(9Z)); PC(PGF2alpha/17:0); PC(PGF2alpha/18:0); PC(PGF2alpha/18:1(11Z)); PC(PGF2alpha/18:1(9Z)); PC(PGF2alpha/18:2(9Z,12Z)); PC(PGF2alpha/18:3(6Z,9Z,12Z)); PC(PGF2alpha/18:3(9Z,12Z,15Z)); PC(PGF2alpha/18:4(6Z,9Z,12Z,15Z)); PC(PGF2alpha/20:0); PC(PGF2alpha/20:1(11Z)); PC(PGF2alpha/20:2(11Z,14Z)); PC(PGF2alpha/20:3(5Z,8Z,11Z)); PC(PGF2alpha/20:3(8Z,11Z,14Z)); PC(PGF2alpha/20:4(5Z,8Z,11Z,14Z)); PC(PGF2alpha/20:4(8Z,11Z,14Z,17Z)); PC(PGF2alpha/20:5(5Z,8Z,11Z,14Z,17Z)); PC(PGF2alpha/22:0); PC(PGF2alpha/22:1(13Z)); PC(PGF2alpha/22:2(13Z,16Z)); PC(PGF2alpha/22:3(10Z,13Z,16Z)); PC(PGF2alpha/22:4(7Z,10Z,13Z,16Z)); PC(PGF2alpha/22:5(4Z,7Z,10Z,13Z,16Z)); PC(PGF2alpha/22:5(7Z,10Z,13Z,16Z,19Z)); PC(PGF2alpha/22:6(4Z,7Z,10Z,13Z,16Z,19Z)); PC(PGF2alpha/24:0); PC(PGF2alpha/24:1(15Z))